Gut microbiome atlas model msp_0722: D-Glutamine and D-glutamate metabolism
Organism: Blautia obeum 2 (metagenomic species pangenome msp_0722)
3 reactions.
The model file names no subsystems; reactions are grouped by the subsystem or pathway that their identifiers have in BiGG, VMH, KEGG or MetaCyc, so a group may be only a fragment of its pathway.

- L-Glutamate <-> D-Glutamate in the cytosol. L-Glutamate racemase (EC 5.1.1.3), no gene assigned.
- ATP + D-Glutamate + UDP-N-acetylmuramoyl-L-alanine -> ADP + Phosphate + H+ + UDP-N-acetylmuramoyl-L-alanyl-D-glutamate in the cytosol. UDP-N-acetylmuramoyl-L-alanine:D-glutamate ligase(ADP-forming) (EC 6.3.2.9), no gene assigned.
- ATP + L-Alanine + UDP-MurNAc -> ADP + Phosphate + H+ + UDP-N-acetylmuramoyl-L-alanine in the cytosol. UDP-N-acetylmuramate:L-alanine ligase (ADP-forming) (EC 6.3.2.8), no gene assigned.